Pathway: Microbial metabolism in diverse environments - Ceratitis capitata (Mediterranean fruit fly)
KEGG pathway ccat01120
Organism: Ceratitis capitata (Mediterranean fruit fly) (Eukaryotes > Animals > Insects > Diptera)
Genes are placed on KEGG's reference pathway by orthology. The organism may not use every step.
Only part of this genome's gene assignments is listed here.
Class: Pathway map

Pentose phosphate pathway (Pentose phosphate cycle) (module M00004, complete in this genome)
Step 1: beta-D-Glucose 6-phosphate <=> D-Glucono-1,5-lactone 6-phosphate. beta-D-Glucose 6-phosphate + NADP+ <=> D-Glucono-1,5-lactone 6-phosphate + NADPH + H+ (R02736, EC 1.1.1.363, 1.1.1.49). Catalysed by glucose-6-phosphate 1-dehydrogenase: Zw (101453374). Alternatively: beta-D-Glucose 6-phosphate + NAD+ <=> D-Glucono-1,5-lactone 6-phosphate + NADH + H+ (R10907, EC 1.1.1.363). Catalysed by glucose-6-phosphate 1-dehydrogenase: Zw.
Step 2: D-Glucono-1,5-lactone 6-phosphate <=> 6-Phospho-D-gluconate. D-Glucono-1,5-lactone 6-phosphate + H2O <=> 6-Phospho-D-gluconate (R02035, EC 3.1.1.31). Catalysed by 6-phosphogluconolactonase: 101448493.
Step 3: 6-Phospho-D-gluconate <=> D-Ribulose 5-phosphate. 6-Phospho-D-gluconate + NADP+ <=> D-Ribulose 5-phosphate + CO2 + NADPH + H+ (R01528, EC 1.1.1.44). Catalysed by 6-phosphogluconate dehydrogenase: Pgd (101451876). Alternatively: 6-Phospho-D-gluconate + NAD+ <=> D-Ribulose 5-phosphate + CO2 + NADH + H+ (R10221, EC 1.1.1.343). Catalysed by 6-phosphogluconate dehydrogenase: Pgd.
Step 4: D-Ribulose 5-phosphate <=> D-Xylulose 5-phosphate (R01529, EC 5.1.3.1). Catalysed by ribulose-phosphate 3-epimerase: Rpe (105664417).
Step 5: From the product of step 3: D-Ribulose 5-phosphate <=> D-Ribose 5-phosphate. D-Ribose 5-phosphate <=> D-Ribulose 5-phosphate (R01056, EC 5.3.1.6). Catalysed by ribose 5-phosphate isomerase A: Rpi (101453168).
Step 6: D-Ribose 5-phosphate + D-Xylulose 5-phosphate <=> Sedoheptulose 7-phosphate + D-Glyceraldehyde 3-phosphate. Sedoheptulose 7-phosphate + D-Glyceraldehyde 3-phosphate <=> D-Ribose 5-phosphate + D-Xylulose 5-phosphate (R01641, EC 2.2.1.1). Catalysed by transketolase: 101453958, 101454855.
Step 7: Sedoheptulose 7-phosphate + D-Glyceraldehyde 3-phosphate <=> D-Erythrose 4-phosphate + D-Fructose 6-phosphate (R08575, EC 2.2.1.2). Catalysed by transaldolase: Taldo (101453598).
Step 8: D-Erythrose 4-phosphate + D-Xylulose 5-phosphate <=> D-Fructose 6-phosphate + D-Glyceraldehyde 3-phosphate. D-Fructose 6-phosphate + D-Glyceraldehyde 3-phosphate <=> D-Erythrose 4-phosphate + D-Xylulose 5-phosphate (R01067, EC 2.2.1.1). Catalysed by transketolase: 101453958, 101454855.
Step 9: D-Fructose 6-phosphate <=> alpha-D-Glucose 6-phosphate. alpha-D-Glucose 6-phosphate <=> D-Fructose 6-phosphate (R13199, EC 5.3.1.9). Catalysed by glucose-6-phosphate isomerase: Pgi (101453773).
Step 10: alpha-D-Glucose 6-phosphate <=> beta-D-Glucose 6-phosphate (R02739, EC 5.1.3.15, 5.3.1.9). Catalysed by glucose-6-phosphate 1-epimerase: 101463510; glucose-6-phosphate isomerase: Pgi.

Reductive pentose phosphate cycle (Calvin cycle) (module M00165, partly present)
Step 1: CO2 + D-Ribulose 1,5-bisphosphate <=> 3-Phospho-D-glycerate. Reaction R00024.
Step 2: 3-Phospho-D-glycerate <=> 3-Phospho-D-glyceroyl phosphate. ATP + 3-Phospho-D-glycerate <=> ADP + 3-Phospho-D-glyceroyl phosphate (R01512, EC 2.7.2.3). Catalysed by phosphoglycerate kinase: Pgk (101458326).
Step 3: 3-Phospho-D-glyceroyl phosphate <=> D-Glyceraldehyde 3-phosphate. D-Glyceraldehyde 3-phosphate + Orthophosphate + NAD+ <=> 3-Phospho-D-glyceroyl phosphate + NADH + H+ (R01061, EC 1.2.1.12). Catalysed by glyceraldehyde 3-phosphate dehydrogenase (phosphorylating): 101460655, 101461051, Gapdh2 (105664420).
Step 4: D-Glyceraldehyde 3-phosphate <=> Glycerone phosphate (R01015, EC 5.3.1.1). Catalysed by triosephosphate isomerase (TIM): Tpi (101459801).
Step 5: D-Glyceraldehyde 3-phosphate + Glycerone phosphate <=> D-Fructose 1,6-bisphosphate. D-Fructose 1,6-bisphosphate <=> Glycerone phosphate + D-Glyceraldehyde 3-phosphate (R01068, EC 4.1.2.13). Catalysed by fructose-bisphosphate aldolase, class I: Ald1 (101451376), 101451912.
Step 6: D-Fructose 1,6-bisphosphate <=> D-Fructose 6-phosphate. D-Fructose 1,6-bisphosphate + H2O <=> D-Fructose 6-phosphate + Orthophosphate (R00762, EC 3.1.3.11). Catalysed by fructose-1,6-bisphosphatase I: fbp (101461643).
Step 7: D-Fructose 6-phosphate + D-Glyceraldehyde 3-phosphate <=> D-Erythrose 4-phosphate + D-Xylulose 5-phosphate. Reaction R01067 (101453958, 101454855), as in step 8 of module M00004.
Step 8: D-Erythrose 4-phosphate + Glycerone phosphate <=> Sedoheptulose 1,7-bisphosphate. Sedoheptulose 1,7-bisphosphate <=> Glycerone phosphate + D-Erythrose 4-phosphate (R01829, EC 4.1.2.13). Catalysed by fructose-bisphosphate aldolase, class I: Ald1, 101451912.
Step 9: From the product of step 7: D-Erythrose 4-phosphate + D-Fructose 6-phosphate <=> Sedoheptulose 7-phosphate + D-Glyceraldehyde 3-phosphate. Reaction R08575 (Taldo), as in step 7 of module M00004.
Step 10: From the product of step 8: Sedoheptulose 1,7-bisphosphate <=> Sedoheptulose 7-phosphate. Reaction R01845.
Step 11: Sedoheptulose 7-phosphate + D-Glyceraldehyde 3-phosphate <=> D-Ribose 5-phosphate + D-Xylulose 5-phosphate. Reaction R01641 (101453958, 101454855), as in step 6 of module M00004.
Step 12: D-Ribose 5-phosphate <=> D-Ribulose 5-phosphate. Reaction R01056 (Rpi), as in step 5 of module M00004.
Step 13: From the product of step 11: D-Xylulose 5-phosphate <=> D-Ribulose 5-phosphate. Reaction R01529 (Rpe), as in step 4 of module M00004.
Step 14: D-Ribulose 5-phosphate <=> D-Ribulose 1,5-bisphosphate. Reaction R01523.

Further reactions
  Acetyl-CoA <=> Malonyl-CoA. ATP + Acetyl-CoA + HCO3- <=> ADP + Orthophosphate + Malonyl-CoA (R00742, EC 6.4.1.2). Catalysed by acetyl-CoA carboxylase / biotin carboxylase 1: ACC (101455495).
  3-Hydroxypropionyl-CoA <=> Propenoyl-CoA. 3-Hydroxypropionyl-CoA <=> Propenoyl-CoA + H2O (R03045, EC 4.2.1.17). Catalysed by enoyl-CoA hydratase: Echs1 (101461746); enoyl-CoA hydratase / long-chain 3-hydroxyacyl-CoA dehydrogenase: Mtpalpha (101457240).
  Succinate <=> Fumarate. Quinone + Succinate <=> Hydroquinone + Fumarate (R02164, EC 1.3.5.1). Catalysed by succinate dehydrogenase (ubiquinone) flavoprotein subunit: 101449669, SdhA (101453232); succinate dehydrogenase (ubiquinone) iron-sulfur subunit: SdhB (101452021), 101454842; succinate dehydrogenase (ubiquinone) cytochrome b560 subunit: SdhC (101451969); succinate dehydrogenase (ubiquinone) membrane anchor subunit: SdhD (101452349).
  Fumarate <=> (S)-Malate. (S)-Malate <=> Fumarate + H2O (R01082, EC 4.2.1.2). Catalysed by fumarate hydratase, class II: 101450355.
  Crotonoyl-CoA <=> (S)-3-Hydroxybutanoyl-CoA. (S)-3-Hydroxybutanoyl-CoA <=> Crotonoyl-CoA + H2O (R03026, EC 4.2.1.17). Catalysed by enoyl-CoA hydratase: Echs1; enoyl-CoA hydratase / long-chain 3-hydroxyacyl-CoA dehydrogenase: Mtpalpha.
  Acetoacetyl-CoA <=> Acetyl-CoA. 2 Acetyl-CoA <=> CoA + Acetoacetyl-CoA (R00238, EC 2.3.1.9). Catalysed by acetyl-CoA C-acetyltransferase: Acat2 (101451324), 101454807, Acat1 (101456623).
  Pyruvate <=> Oxaloacetate. ATP + Pyruvate + HCO3- <=> ADP + Orthophosphate + Oxaloacetate (R00344, EC 6.4.1.1). Catalysed by pyruvate carboxylase: PCB (101449740).
  Oxaloacetate <=> (S)-Malate. (S)-Malate + NAD+ <=> Oxaloacetate + NADH + H+ (R00342, EC 1.1.1.37). Catalysed by malate dehydrogenase: 101460235, 101462854, Mdh1 (101463044); malate dehydrogenase: 101449780, 101453583, Mdh2 (101462308).
  2-Oxoglutarate <=> Isocitrate. Isocitrate + NADP+ <=> 2-Oxoglutarate + CO2 + NADPH + H+ (R00267, EC 1.1.1.42). Catalysed by isocitrate dehydrogenase: Idh (101457972).
  Isocitrate <=> cis-Aconitate. Isocitrate <=> cis-Aconitate + H2O (R01900, EC 4.2.1.3). Catalysed by aconitate hydratase: mAcon1 (101449935), 101453531.
  cis-Aconitate <=> Citrate. Citrate <=> cis-Aconitate + H2O (R01325, EC 4.2.1.3). Catalysed by aconitate hydratase: mAcon1, 101453531.
  Citrate <=> Acetyl-CoA. ATP + Citrate + CoA <=> ADP + Orthophosphate + Acetyl-CoA + Oxaloacetate (R00352, EC 2.3.3.8). Catalysed by ATP citrate (pro-S)-lyase: ATPCL (101454151).
  Oxaloacetate + Acetyl-CoA <=> Citrate. Citrate + CoA <=> Acetyl-CoA + H2O + Oxaloacetate (R00351, EC 2.3.3.1). Catalysed by citrate synthase: kdn (101456621), 101460758.
  Isocitrate <=> Oxalosuccinate. Isocitrate + NADP+ <=> Oxalosuccinate + NADPH + H+ (R01899, EC 1.1.1.42). Catalysed by isocitrate dehydrogenase: Idh.
  Oxalosuccinate <=> 2-Oxoglutarate. Oxalosuccinate <=> 2-Oxoglutarate + CO2 (R00268, EC 1.1.1.42). Catalysed by isocitrate dehydrogenase: Idh.
  2-Oxoglutarate <=> L-Glutamate. L-Glutamate + NADP+ + H2O <=> 2-Oxoglutarate + Ammonia + NADPH + H+ (R00248, EC 1.4.1.3). Catalysed by glutamate dehydrogenase (NAD(P)+): bb8 (101459951), Gdh (101460941).
  Glutaryl-CoA <=> Crotonoyl-CoA. Glutaryl-CoA + Electron-transferring flavoprotein <=> Crotonoyl-CoA + Reduced electron-transferring flavoprotein + CO2 (R02488, EC 1.3.8.6). Catalysed by glutaryl-CoA dehydrogenase: 101458331.
  Glycine <=> L-Serine. 5,10-Methylenetetrahydrofolate + Glycine + H2O <=> Tetrahydrofolate + L-Serine (R00945, EC 2.1.2.1). Catalysed by glycine hydroxymethyltransferase: Shmt (101457137).
  L-Serine <=> Hydroxypyruvate. L-Serine + Glyoxylate <=> Hydroxypyruvate + Glycine (R00588, EC 2.6.1.45). Catalysed by alanine-glyoxylate transaminase / serine-glyoxylate transaminase / serine-pyruvate transaminase: Agxt (101462297).
  Hydroxypyruvate <=> D-Glycerate. D-Glycerate + NAD+ <=> Hydroxypyruvate + NADH + H+ (R01388, EC 1.1.1.81). Catalysed by glyoxylate/hydroxypyruvate reductase: 101452515.
  D-Glycerate <=> 2-Phospho-D-glycerate. D-Glycerate + ATP <=> 2-Phospho-D-glycerate + ADP (R08572, EC 2.7.1.165). Catalysed by glycerate 2-kinase: 101458876.
  2-Phospho-D-glycerate <=> Phosphoenolpyruvate. 2-Phospho-D-glycerate <=> Phosphoenolpyruvate + H2O (R00658, EC 4.2.1.11). Catalysed by enolase 1/2/3: Eno (101456782).
  5-Carboxy-2-pentenoyl-CoA <=> (3S)-3-Hydroxyadipyl-CoA. 5-Carboxy-2-pentenoyl-CoA + H2O <=> (3S)-3-Hydroxyadipyl-CoA (R06942, EC 4.2.1.17). Catalysed by enoyl-CoA hydratase: Echs1; enoyl-CoA hydratase / long-chain 3-hydroxyacyl-CoA dehydrogenase: Mtpalpha.
  Oxaloacetate <=> L-Aspartate. L-Aspartate + 2-Oxoglutarate <=> Oxaloacetate + L-Glutamate (R00355, EC 2.6.1.1). Catalysed by aspartate aminotransferase, cytoplasmic: Got1 (101450436); aspartate aminotransferase, mitochondrial: 101458686, 101459096.
  Pyruvate <=> L-Alanine. L-Alanine + 2-Oxoglutarate <=> Pyruvate + L-Glutamate (R00258, EC 2.6.1.2). Catalysed by alanine transaminase: 101462232.
  Acetate <=> Acetyl-CoA. ATP + Acetate + CoA <=> AMP + Diphosphate + Acetyl-CoA (R00235, EC 6.2.1.1). Catalysed by acetyl-CoA synthetase: AcCoAS (101453515).
  Formate + Tetrahydrofolate <=> 10-Formyltetrahydrofolate. Tetrahydrofolate + Formate + ATP <=> ADP + Orthophosphate + 10-Formyltetrahydrofolate (R00943, EC 6.3.4.3). Catalysed by methylenetetrahydrofolate dehydrogenase (NADP+) / methenyltetrahydrofolate cyclohydrolase / formyltetrahydrofolate synthetase: pug (101455112).
  10-Formyltetrahydrofolate <=> 5,10-Methenyltetrahydrofolate. 5,10-Methenyltetrahydrofolate + H2O <=> 10-Formyltetrahydrofolate + H+ (R01655, EC 3.5.4.9). Catalysed by methylenetetrahydrofolate dehydrogenase (NADP+) / methenyltetrahydrofolate cyclohydrolase / formyltetrahydrofolate synthetase: pug.
  5,10-Methenyltetrahydrofolate <=> 5,10-Methylenetetrahydrofolate. 5,10-Methylenetetrahydrofolate + NADP+ <=> 5,10-Methenyltetrahydrofolate + NADPH (R01220, EC 1.5.1.5). Catalysed by methylenetetrahydrofolate dehydrogenase (NADP+) / methenyltetrahydrofolate cyclohydrolase / formyltetrahydrofolate synthetase: pug.
  (2R)-3-Sulfolactate <=> 3-Sulfopyruvate. (2R)-3-Sulfolactate + NAD+ <=> 3-Sulfopyruvate + NADH + H+ (R07136, EC 1.1.1.37). Catalysed by malate dehydrogenase: 101460235, 101462854, Mdh1; malate dehydrogenase: 101449780, 101453583, Mdh2.
  3-Oxopropanoate <=> Acetyl-CoA. 3-Oxopropanoate + CoA + NAD+ <=> Acetyl-CoA + CO2 + NADH + H+ (R00705, EC 1.2.1.18, 1.2.1.27). Catalysed by malonate-semialdehyde dehydrogenase (acetylating) / methylmalonate-semialdehyde dehydrogenase: 101455693.
  3-Oxopropanoate <=> Acetyl-CoA. 3-Oxopropanoate + CoA + NADP+ <=> Acetyl-CoA + CO2 + NADPH + H+ (R00706, EC 1.2.1.18). Catalysed by malonate-semialdehyde dehydrogenase (acetylating) / methylmalonate-semialdehyde dehydrogenase: 101455693.
  D-Fructose 6-phosphate <=> D-Fructose 1,6-bisphosphate. ATP + D-Fructose 6-phosphate <=> ADP + D-Fructose 1,6-bisphosphate (R00756, EC 2.7.1.11). Catalysed by 6-phosphofructokinase 1: 101458177, Pfk (101463030).
  (S)-Malate <=> Pyruvate + CO2. (S)-Malate + NADP+ <=> Pyruvate + CO2 + NADPH + H+ (R00216, EC 1.1.1.40). Catalysed by malate dehydrogenase (oxaloacetate-decarboxylating)(NADP+): Men-b (101457546), 101463406.
  Sulfate <=> Adenylyl sulfate. ATP + Sulfate <=> Diphosphate + Adenylyl sulfate (R00529, EC 2.7.7.4). Catalysed by 3'-phosphoadenosine 5'-phosphosulfate synthase: Papss (101457925).
  Adenylyl sulfate <=> 3'-Phosphoadenylyl sulfate. ATP + Adenylyl sulfate <=> ADP + 3'-Phosphoadenylyl sulfate (R00509, EC 2.7.1.25). Catalysed by 3'-phosphoadenosine 5'-phosphosulfate synthase: Papss.
  Acetaldehyde <=> Acetate. Acetaldehyde + NAD+ + H2O <=> Acetate + NADH + H+ (R00710, EC 1.2.1.3). Catalysed by aldehyde dehydrogenase (NAD+): 101449808, 101450893, Aldh (101461302); aldehyde dehydrogenase family 7 member A1: Aldh7A1 (101451143).
  Acetaldehyde <=> Acetate. Acetaldehyde + NADP+ + H2O <=> Acetate + NADPH + H+ (R00711, EC 1.2.1.5). Catalysed by aldehyde dehydrogenase (NAD(P)+): Aldh-III (101457430).
  Glycolate <=> Glyoxylate. Glycolate + NADP+ <=> Glyoxylate + NADPH + H+ (R00465, EC 1.1.1.79). Catalysed by glyoxylate/hydroxypyruvate reductase: 101452515.
  Glycolate <=> Glyoxylate. Glycolate + Oxygen <=> Glyoxylate + Hydrogen peroxide (R00475, EC 1.1.3.15). Catalysed by (S)-2-hydroxy-acid oxidase: Hao (101449380).
  3-Hydroxypropanoate <=> 3-Oxopropanoate. 3-Hydroxypropanoate + NAD+ <=> 3-Oxopropanoate + NADH + H+ (R01608, EC 1.1.1.59). Catalysed by 3-hydroxyisobutyrate/3-hydroxypropionate dehydrogenase: 101459752.
  Succinate <=> Succinyl-CoA. ITP + Succinate + CoA <=> IDP + Orthophosphate + Succinyl-CoA (R00727, EC 6.2.1.4). Catalysed by succinyl-CoA synthetase alpha subunit: 101449630, Scsalpha1 (101456211); succinyl-CoA synthetase beta subunit: ScsbetaA (101452277), ScsbetaG (101453640).
  Fumarate + Acetoacetate <=> 4-Fumarylacetoacetate. Acetoacetate + Fumarate <=> 4-Fumarylacetoacetate + H2O (R01364, EC 3.7.1.2). Catalysed by fumarylacetoacetase: Faa (101460671).
  Pyruvate <=> Phosphoenolpyruvate. ATP + Pyruvate <=> ADP + Phosphoenolpyruvate (R00200, EC 2.7.1.40). Catalysed by pyruvate kinase: 101451527, 101452211, 101457701, 101459798.
  Pyruvate <=> Acetyl-CoA. Pyruvate + CoA + NAD+ <=> Acetyl-CoA + CO2 + NADH + H+ (R00209, EC 1.2.1.104). Catalysed by pyruvate dehydrogenase E1 component subunit alpha: 101454459; pyruvate dehydrogenase E1 component subunit beta: Pdhb (101458502); dihydrolipoyl dehydrogenase: 101450220; pyruvate dehydrogenase E2 component (dihydrolipoyllysine-residue acetyltransferase): muc (101463031).
  Succinate semialdehyde <=> Succinate. Succinate semialdehyde + NAD+ + H2O <=> Succinate + NADH + H+ (R00713, EC 1.2.1.24). Catalysed by succinate-semialdehyde dehydrogenase: Ssadh (101450663).
  Oxaloacetate <=> Phosphoenolpyruvate. GTP + Oxaloacetate <=> GDP + Phosphoenolpyruvate + CO2 (R00431, EC 4.1.1.32). Catalysed by phosphoenolpyruvate carboxykinase (GTP): 101458094, 101458268.
  Oxaloacetate <=> Phosphoenolpyruvate. ITP + Oxaloacetate <=> IDP + Phosphoenolpyruvate + CO2 (R00726, EC 4.1.1.32). Catalysed by phosphoenolpyruvate carboxykinase (GTP): 101458094, 101458268.
  L-Glutamate <=> L-Glutamine. 2 L-Glutamate + NAD+ <=> L-Glutamine + 2-Oxoglutarate + NADH + H+ (R00093, EC 1.4.1.14). Catalysed by glutamate synthase (NADH): 101448290.
  L-Glutamate <=> 2-Oxoglutarate. L-Glutamate + NAD+ + H2O <=> 2-Oxoglutarate + Ammonia + NADH + H+ (R00243, EC 1.4.1.3). Catalysed by glutamate dehydrogenase (NAD(P)+): bb8, Gdh.
  2-Oxoglutarate <=> Succinyl-CoA. 2-Oxoglutarate + CoA + NAD+ <=> Succinyl-CoA + CO2 + NADH + H+ (R08549, EC 1.2.1.105). Catalysed by 2-oxoglutarate dehydrogenase E1 component: Nc73EF (101453861); dihydrolipoyl dehydrogenase: 101450220; 2-oxoglutarate dehydrogenase E2 component (dihydrolipoamide succinyltransferase): 101448403.
  L-Glutamate <=> 4-Aminobutanoate. L-Glutamate <=> 4-Aminobutanoate + CO2 (R00261, EC 4.1.1.15). Catalysed by glutamate decarboxylase: Gad1 (101460847).
  4-Aminobutanoate <=> Succinate semialdehyde. 4-Aminobutanoate + 2-Oxoglutarate <=> Succinate semialdehyde + L-Glutamate (R01648, EC 2.6.1.19). Catalysed by 4-aminobutyrate aminotransferase / (S)-3-amino-2-methylpropionate transaminase: Gabat (101450349).
  L-Glutamate <=> L-Glutamyl-tRNA(Glu). tRNA(Glu) + L-Glutamate + ATP <=> L-Glutamyl-tRNA(Glu) + Diphosphate + AMP (R05578, EC 6.1.1.17). Catalysed by glutamyl-tRNA synthetase: GluRS-m (101457134); bifunctional glutamyl/prolyl-tRNA synthetase: GluProRS (101461173).
  5-Aminolevulinate <=> Porphobilinogen. 2 5-Aminolevulinate <=> Porphobilinogen + 2 H2O (R00036, EC 4.2.1.24). Catalysed by porphobilinogen synthase: 101462453.
  Porphobilinogen <=> Hydroxymethylbilane. 4 Porphobilinogen + H2O <=> Hydroxymethylbilane + 4 Ammonia (R00084, EC 2.5.1.61). Catalysed by hydroxymethylbilane synthase: l(3)02640 (101448549).
  Hydroxymethylbilane <=> Uroporphyrinogen III. Hydroxymethylbilane <=> Uroporphyrinogen III + H2O (R03165, EC 4.2.1.75). Catalysed by uroporphyrinogen-III synthase: Uros1 (101458448).
  Isocitrate <=> 2-Oxoglutarate. Isocitrate + NAD+ <=> 2-Oxoglutarate + CO2 + NADH + H+ (R00709, EC 1.1.1.41). Catalysed by isocitrate dehydrogenase (NAD+): Idh3b (101450167), Idh3a (101454269), Idh3g (101460520).
  3-Phospho-D-glycerate <=> 3-Phosphonooxypyruvate. 3-Phospho-D-glycerate + NAD+ <=> 3-Phosphonooxypyruvate + NADH + H+ (R01513, EC 1.1.1.95). Catalysed by D-3-phosphoglycerate dehydrogenase / 2-oxoglutarate reductase: 101456102.
  D-Ribose 5-phosphate <=> 5-Phospho-alpha-D-ribose 1-diphosphate. ATP + D-Ribose 5-phosphate <=> AMP + 5-Phospho-alpha-D-ribose 1-diphosphate (R01049, EC 2.7.6.1). Catalysed by ribose-phosphate pyrophosphokinase: Prps (101451584).
  L-2-Aminoadipate 6-semialdehyde <=> L-2-Aminoadipate. L-2-Aminoadipate 6-semialdehyde + NAD+ + H2O <=> L-2-Aminoadipate + NADH + H+ (R03102, EC 1.2.1.31). Catalysed by aldehyde dehydrogenase family 7 member A1: Aldh7A1.
  L-2-Aminoadipate 6-semialdehyde <=> L-2-Aminoadipate. L-2-Aminoadipate 6-semialdehyde + NADP+ + H2O <=> L-2-Aminoadipate + NADPH + H+ (R03103, EC 1.2.1.31). Catalysed by aldehyde dehydrogenase family 7 member A1: Aldh7A1.
  L-Serine <=> 5,10-Methylenetetrahydromethanopterin. L-Serine + 5,6,7,8-Tetrahydromethanopterin <=> 5,10-Methylenetetrahydromethanopterin + Glycine + H2O (R09099, EC 2.1.2.1). Catalysed by glycine hydroxymethyltransferase: Shmt.
  2-Phospho-D-glycerate <=> 3-Phospho-D-glycerate (R01518, EC 5.4.2.11). Catalysed by 2,3-bisphosphoglycerate-dependent phosphoglycerate mutase: 101457337, 101462353, 101462538.
  alpha-D-Glucose 6-phosphate <=> beta-D-Fructose 6-phosphate (R02740, EC 5.3.1.9). Catalysed by glucose-6-phosphate isomerase: Pgi.
  Homogentisate <=> 4-Maleylacetoacetate. Homogentisate + Oxygen <=> 4-Maleylacetoacetate (R02519, EC 1.13.11.5). Catalysed by homogentisate 1,2-dioxygenase: hgo (101451971).
  4-Maleylacetoacetate <=> 4-Fumarylacetoacetate (R03181, EC 5.2.1.2). Catalysed by maleylacetoacetate isomerase: 101460728, 101460906.
  3-Fumarylpyruvate <=> Fumarate + Pyruvate. 3-Fumarylpyruvate + H2O <=> Fumarate + Pyruvate (R01085, EC 3.7.1.5). Catalysed by acylpyruvate hydrolase: 101455259.
  S-(Hydroxymethyl)glutathione <=> S-Formylglutathione. S-(Hydroxymethyl)glutathione + NAD+ <=> S-Formylglutathione + NADH + H+ (R06983, EC 1.1.1.284). Catalysed by S-(hydroxymethyl)glutathione dehydrogenase / alcohol dehydrogenase: Fdh (101450875).
  S-Formylglutathione <=> Formate. S-Formylglutathione + H2O <=> Formate + Glutathione (R00527, EC 3.1.2.12). Catalysed by S-formylglutathione hydrolase: 101460348.
  5-Methyltetrahydrofolate <=> 5,10-Methylenetetrahydrofolate. 5-Methyltetrahydrofolate + NADP+ <=> 5,10-Methylenetetrahydrofolate + NADPH + H+ (R01224, EC 1.5.1.53). Catalysed by methylenetetrahydrofolate reductase (NADPH): 101460408.
  Xanthine <=> Urate. Xanthine + NAD+ + H2O <=> Urate + NADH + H+ (R02103, EC 1.17.1.4). Catalysed by xanthine dehydrogenase/oxidase: 101450812, 101450997, ry (101454827), 101456672.
  Urate <=> 5-Hydroxyisourate. Urate + Oxygen + H2O <=> 5-Hydroxyisourate + Hydrogen peroxide (R02106, EC 1.7.3.3). Catalysed by urate oxidase: Uro (101459269), 101459637.
  5-Hydroxyisourate <=> 5-Hydroxy-2-oxo-4-ureido-2,5-dihydro-1H-imidazole-5-carboxylate. 5-Hydroxyisourate + H2O <=> 5-Hydroxy-2-oxo-4-ureido-2,5-dihydro-1H-imidazole-5-carboxylate (R06601, EC 3.5.2.17). Catalysed by 5-hydroxyisourate hydrolase: 101450941.
  (S)-Allantoin <=> Allantoate. (S)-Allantoin + H2O <=> Allantoate (R02425, EC 3.5.2.5). Catalysed by allantoinase: 101462280.
  Ammonia <=> L-Glutamine. ATP + L-Glutamate + Ammonia <=> ADP + Orthophosphate + L-Glutamine (R00253, EC 6.3.1.2). Catalysed by glutamine synthetase: Gs2 (101449731), Gs1 (101454868).
  1,3,7-Trimethyluric acid <=> 3,6,8-Trimethylallantoin. 1,3,7-Trimethyluric acid + Oxygen + 2 H2O <=> 3,6,8-Trimethylallantoin + CO2 + Hydrogen peroxide (R07981, EC 1.7.3.3). Catalysed by urate oxidase: Uro, 101459637.
  3'-Phosphoadenylyl sulfate <=> Adenylyl sulfate. 3'-Phosphoadenylyl sulfate + H2O <=> Adenylyl sulfate + Orthophosphate (R00508, EC 3.1.3.7). Catalysed by 3'(2'), 5'-bisphosphate nucleotidase: 101450874; Golgi-resident PAP phosphatase: 101452080.
  Sulfite <=> Sulfate. Sulfite + Oxygen + H2O <=> Sulfate + Hydrogen peroxide (R00533, EC 1.8.3.1). Catalysed by sulfite oxidase: shop (101458966).
  Hydrogen sulfide <=> S-Sulfanylglutathione. Hydrogen sulfide + Glutathione + Quinone <=> S-Sulfanylglutathione + Hydroquinone (R11929, EC 1.8.5.8). Catalysed by eukaryotic sulfide quinone oxidoreductase: Sqor (101449399).
  S-Sulfanylglutathione <=> Sulfite. S-Sulfanylglutathione + Oxygen + H2O <=> Glutathione + Sulfite (R08678, EC 1.13.11.18). Catalysed by sulfur dioxygenase: 101453109, sprt (101453291).
  Methanethiol <=> Hydrogen sulfide. Methanethiol + Oxygen + H2O <=> Hydrogen sulfide + Formaldehyde + Hydrogen peroxide (R01851, EC 1.8.3.4). Catalysed by methanethiol oxidase: 101458590.
  D-Glucose 1-phosphate <=> UDP-glucose. UTP + D-Glucose 1-phosphate <=> Diphosphate + UDP-glucose (R00289, EC 2.7.7.9). Catalysed by UTP--glucose-1-phosphate uridylyltransferase: UGP (101457374).
  UDP-glucose <=> UDP-glucuronate. UDP-glucose + H2O + 2 NAD+ <=> UDP-glucuronate + 2 NADH + 2 H+ (R00286, EC 1.1.1.22). Catalysed by UDPglucose 6-dehydrogenase: sgl (101463291).
  O-Phospho-L-serine <=> L-Serine. O-Phospho-L-serine + H2O <=> L-Serine + Orthophosphate (R00582, EC 3.1.3.3). Catalysed by phosphoserine phosphatase: aay (101448731).
  Ethanol <=> Acetaldehyde. Ethanol + NADP+ <=> Acetaldehyde + NADPH + H+ (R00746, EC 1.1.1.2). Catalysed by alcohol dehydrogenase (NADP+): 101456725, 101462488, 101462675.
  Ethanol <=> Acetaldehyde. Ethanol + NAD+ <=> Acetaldehyde + NADH + H+ (R00754, EC 1.1.1.1). Catalysed by alcohol dehydrogenase: 101450497, 101453058, 101453242, 101454300, 101454481; S-(hydroxymethyl)glutathione dehydrogenase / alcohol dehydrogenase: Fdh.
  D-Fructose <=> D-Fructose 1-phosphate. ATP + D-Fructose <=> ADP + D-Fructose 1-phosphate (R00866, EC 2.7.1.3). Catalysed by ketohexokinase: 101452934.
  D-Fructose 1-phosphate <=> Glycerone phosphate. D-Fructose 1-phosphate <=> Glycerone phosphate + D-Glyceraldehyde (R02568, EC 4.1.2.13). Catalysed by fructose-bisphosphate aldolase, class I: Ald1, 101451912.
  alpha-D-Glucose <=> beta-D-Glucose (R01602, EC 5.1.3.3). Catalysed by aldose 1-epimerase: 101448778, 101448967.
  beta-D-Glucose <=> beta-D-Glucose 6-phosphate. ATP + beta-D-Glucose <=> ADP + beta-D-Glucose 6-phosphate (R01600, EC 2.7.1.1). Catalysed by hexokinase: 101460574, 101460894, Hex-A (101461489).
  beta-D-Glucose <=> beta-D-Glucose 6-phosphate. beta-D-Glucose + ADP <=> beta-D-Glucose 6-phosphate + AMP (R09086, EC 2.7.1.147). Catalysed by ADP-dependent glucokinase: 101449437.
  alpha-D-Glucose <=> alpha-D-Glucose 6-phosphate. ATP + alpha-D-Glucose <=> ADP + alpha-D-Glucose 6-phosphate (R01786, EC 2.7.1.1). Catalysed by hexokinase: 101460574, 101460894, Hex-A.
  alpha-D-Glucose <=> alpha-D-Glucose 6-phosphate. alpha-D-Glucose + ADP <=> alpha-D-Glucose 6-phosphate + AMP (R09085, EC 2.7.1.147). Catalysed by ADP-dependent glucokinase: 101449437.
  D-Glucose 1-phosphate <=> alpha-D-Glucose 6-phosphate (R00959, EC 5.4.2.2). Catalysed by phosphoglucomutase: Pgm1 (101449044), 101449565, Pgm2a (101455901).
  Butanoyl-CoA <=> Crotonoyl-CoA. Butanoyl-CoA + FAD <=> FADH2 + Crotonoyl-CoA (R01175, EC 1.3.8.1). Catalysed by butyryl-CoA dehydrogenase: Arc42 (101449215).
  Benzoyl phosphate <=> Benzoate. Benzoyl phosphate + H2O <=> Benzoate + Orthophosphate (R01421, EC 3.6.1.7). Catalysed by acylphosphatase: 101451925, 101457646, 101459070, 101460354, 105665329.
  Pyridoxamine <=> Pyridoxal. Pyridoxamine + H2O + Oxygen <=> Pyridoxal + Ammonia + Hydrogen peroxide (R01710, EC 1.4.3.5). Catalysed by pyridoxamine 5'-phosphate oxidase: sgll (101460826).
  Pyridoxine <=> Pyridoxal. Pyridoxine + Oxygen <=> Pyridoxal + Hydrogen peroxide (R01711, EC 1.4.3.5). Catalysed by pyridoxamine 5'-phosphate oxidase: sgll.
  L-Threonine <=> Glycine. L-Threonine <=> Glycine + Acetaldehyde (R00751, EC 4.1.2.48). Catalysed by threonine aldolase: 101453943.
  (S)-Lactate <=> Pyruvate. (S)-Lactate + NAD+ <=> Pyruvate + NADH + H+ (R00703, EC 1.1.1.27). Catalysed by L-lactate dehydrogenase: 101452109, 101457851.
  6-Hydroxyhexanoic acid <=> Adipate semialdehyde. 6-Hydroxyhexanoic acid + NADP+ <=> Adipate semialdehyde + NADPH + H+ (R05231, EC 1.1.1.2). Catalysed by alcohol dehydrogenase (NADP+): 101456725, 101462488, 101462675.
  3-Hydroxy-3-(4-methylpent-3-en-1-yl)glutaryl-CoA <=> 7-Methyl-3-oxo-6-octenoyl-CoA. 3-Hydroxy-3-(4-methylpent-3-en-1-yl)glutaryl-CoA <=> 7-Methyl-3-oxo-6-octenoyl-CoA + Acetate (R08090, EC 4.1.3.4). Catalysed by hydroxymethylglutaryl-CoA lyase: 101457961.
  O-Phospho-L-serine <=> 3-Phosphonooxypyruvate. O-Phospho-L-serine + 2-Oxoglutarate <=> 3-Phosphonooxypyruvate + L-Glutamate (R04173, EC 2.6.1.52). Catalysed by phosphoserine aminotransferase: 101457513.
  Chloroacetaldehyde <=> Chloroacetic acid. Chloroacetaldehyde + NAD+ + H2O <=> Chloroacetic acid + NADH + H+ (R05286, EC 1.2.1.3). Catalysed by aldehyde dehydrogenase (NAD+): 101449808, 101450893, Aldh.
  trans-3-Chloro-2-propene-1-ol <=> trans-3-Chloroallyl aldehyde. trans-3-Chloro-2-propene-1-ol + NAD+ <=> trans-3-Chloroallyl aldehyde + NADH + H+ (R05233, EC 1.1.1.1). Catalysed by alcohol dehydrogenase: 101450497, 101453058, 101453242, 101454300, 101454481; S-(hydroxymethyl)glutathione dehydrogenase / alcohol dehydrogenase: Fdh.
  trans-3-Chloroallyl aldehyde <=> trans-3-Chloroacrylic acid. trans-3-Chloroallyl aldehyde + H2O <=> trans-3-Chloroacrylic acid + 2 H+ (R05237, EC 1.2.1.3). Catalysed by aldehyde dehydrogenase (NAD+): 101449808, 101450893, Aldh.
  cis-3-Chloro-2-propene-1-ol <=> cis-3-Chloroallyl aldehyde. cis-3-Chloro-2-propene-1-ol + NAD+ <=> cis-3-Chloroallyl aldehyde + NADH + H+ (R05234, EC 1.1.1.1). Catalysed by alcohol dehydrogenase: 101450497, 101453058, 101453242, 101454300, 101454481; S-(hydroxymethyl)glutathione dehydrogenase / alcohol dehydrogenase: Fdh.
  cis-3-Chloroallyl aldehyde <=> cis-3-Chloroacrylic acid. cis-3-Chloroallyl aldehyde + H2O <=> cis-3-Chloroacrylic acid + 2 H+ (R05238, EC 1.2.1.3). Catalysed by aldehyde dehydrogenase (NAD+): 101449808, 101450893, Aldh.
  Phenylacetaldehyde <=> Phenylacetic acid. Phenylacetaldehyde + NAD+ + H2O <=> Phenylacetic acid + NADH + H+ (R02536, EC 1.2.1.5). Catalysed by aldehyde dehydrogenase (NAD(P)+): Aldh-III.
  Phenylacetaldehyde <=> Phenylacetic acid. Phenylacetaldehyde + NADP+ + H2O <=> Phenylacetic acid + NADPH + H+ (R02537, EC 1.2.1.5). Catalysed by aldehyde dehydrogenase (NAD(P)+): Aldh-III.
  1-Hydroxymethylnaphthalene <=> 1-Naphthaldehyde. 1-Hydroxymethylnaphthalene + NAD+ <=> 1-Naphthaldehyde + NADH + H+ (R06917, EC 1.1.1.1). Catalysed by alcohol dehydrogenase: 101450497, 101453058, 101453242, 101454300, 101454481; S-(hydroxymethyl)glutathione dehydrogenase / alcohol dehydrogenase: Fdh.
  (2-Naphthyl)methanol <=> 2-Naphthaldehyde. (2-Naphthyl)methanol + NAD+ <=> 2-Naphthaldehyde + NADH + H+ (R06927, EC 1.1.1.1). Catalysed by alcohol dehydrogenase: 101450497, 101453058, 101453242, 101454300, 101454481; S-(hydroxymethyl)glutathione dehydrogenase / alcohol dehydrogenase: Fdh.

Other genes on the map
  Amacr (101453236): alpha-methylacyl-CoA racemase [K01796; EC 5.1.99.4]

Modules complete in this genome
  Pentose phosphate pathway (Pentose phosphate cycle) (M00004)
  Pentose phosphate pathway, oxidative phase, glucose-6P => ribulose-5P (M00006)
  Pentose phosphate pathway, non-oxidative phase, fructose-6P => ribose-5P (M00007)
